One subsystem of Generated by homology with MetaCyc database (JunGeng/Microbiota-D3), a genome-scale metabolic model of Lachnospiraceae bacterium 1 4 56FAA: 6 reactions and 7 genes.

reaction | equation | compartment | EC | gene rule | PMID
2,3-bisphosphoglycerate-independent phosphoglycerate mutase;2,3-bisphosphoglycerate-dependent phosphoglycerate mutase;cofactor-independent phosphoglycerate mutase | 2-phospho-D-glycerate ⇌ 3-phospho-D-glycerate | system | 5.4.2.12 | WP_009268305.1 or WP_044954896.1 | -
phosphoglycerate kinase;3-phosphoglycerate kinase | ATP + 3-phospho-D-glycerate ⇌ ADP + 3-phospho-D-glyceroyl-phosphate | system | 2.7.2.3 | WP_009268307.1 | -
glyceraldehyde-3-phosphate dehydrogenase;NAD-dependent glyceraldehyde-3-phosphate dehydrogenase;NAD+-dependent glyceraldehyde-3-phosphate dehydrogenase;glyceraldehyde 3-phosphate dehydrogenase | D-glyceraldehyde 3-phosphate + NAD+ + phosphate ⇌ 3-phospho-D-glyceroyl-phosphate + NADH + H+ | system | 1.2.1.12 | WP_009268308.1 | -
transketolase;D-fructose 6-phosphate:D-glyceraldehyde-3-phosphate glycolaldehydetransferase | D-erythrose 4-phosphate + D-xylulose 5-phosphate ⇌ beta-D-fructofuranose 6-phosphate + D-glyceraldehyde 3-phosphate | system | 2.2.1.1 | WP_009268754.1 | -
enolase;phosphoglycerate enolase;phosphopyruvate hydratase | 2-phospho-D-glycerate ⇌ phosphoenolpyruvate + H2O | system | 4.2.1.11 | WP_009268049.1 | -
pyruvate kinase | ADP + phosphoenolpyruvate + H+ → ATP + pyruvate | system | 2.7.1.40 | WP_009266402.1 | -

Subsystem: superpathway of glucose and xylose degradation